One subsystem of blankName (saracardoso/Metabolic_Models), a genome-scale metabolic model of Homo sapiens: 9 reactions.

1. MAR09725
   NADP+ [cytosol] + NADPH [nucleus] <-> NADP+ [nucleus] + NADPH [cytosol]

2. MAR00035
   (1aalpha,2beta,3alpha,11calpha)-1a,2,3,11c-tetrahydro-6,11-dimethylbenzo[6,7]phenanthro[3,4-b]oxirene-2,3-diol [cytosol] + (1R)-hydroxy-(2R)-glutathionyl-1,2-dihydronaphthalene [cytosol] + (1S)-hydroxy-(2S)-glutathionyl-1,2-dihydronaphthalene [cytosol] + 1,2-dihydroxy-3,4-epoxy-1,2,3,4-tetrahydronaphthalene [cytosol] + 1,2-naphthoquinone [cytosol] + 1,4-naphthoquinone [cytosol] + 1-naphthylamine [cytosol] + 1-nitro-5,6-dihydroxy-dihydronaphthalene [cytosol] + 1-nitro-5-glutathionyl-6-hydroxy-5,6-dihydronaphthalene [cytosol] + 1-nitro-5-hydroxy-6-glutathionyl-5,6-dihydronaphthalene [cytosol] + 1-nitro-7-glutathionyl-8-hydroxy-7,8-dihydronaphthalene [cytosol] + 1-nitro-7-hydroxy-8-glutathionyl-7,8-dihydronaphthalene [cytosol] + 2,2-dichloro-1,1-ethanediol [cytosol] + 2,3-dihydro-2-S-glutathionyl-3-hydroxy bromobenzene [cytosol] + 2-bromophenol [cytosol] + 3,4-dihydro-3-hydroxy-4-S-glutathionyl bromobenzene [cytosol] + 3-succinoylpyridine [cytosol] + 4-(methylnitrosamino)-1-(1-oxido-3-pyridinyl)-1-butanone [cytosol] + 4-(methylnitrosamino)-1-(3-pyridyl)-1-butanol glucuronide [cytosol] + 4-(methylnitrosamino)-1-(3-pyridyl-N-oxide)-1-butanol [cytosol] + 4,5-dihydro-4-hydroxy-5-S-glutathionyl-benzo[a]pyrene [cytosol] + 4-bromo-3,5-cyclohexadiene-1,2-dione [cytosol] + 6-[2,3-dihydroxy-1-(hydroxymethyl)propyl]-1,2-dihydro-7-hydroxy-9-methoxy-cyclopenta[c][1]benzopyran-3,4-dione [cytosol] + 7,8-dihydro-7-hydroxy-8-S-glutathionyl-benzo[a]pyrene [cytosol] + 7-hydroxymethyl-12-methylbenz[a]anthracene sulfate [cytosol] + 9-hydroxybenzo[a]pyrene-4,5-oxide [cytosol] + aflatoxin B1-endo-8,9-epoxide [cytosol] + aflatoxin B1-exo-8,9-epoxide-GSH [cytosol] + aflatoxin M1-8,9-epoxide [cytosol] + aflatoxin Q1 [cytosol] + benzo[a]pyrene-7,8-dihydrodiol-9,10-oxide [cytosol] + dichloroacetate [cytosol] + gamma-hydroxy-3-pyridinebutanoate [cytosol] + 2 hydrobromic acid [cytosol] + hydrochloride [cytosol] + nitrogen [cytosol] + NNAL-N-glucuronide [cytosol] + N-nitrosomethanamine [cytosol] + S-(1,2-dichlorovinyl)glutathione [cytosol] + S-(2,2-dichloro-1-hydroxy)ethyl glutathione [cytosol] + S-(2-hydroxyethyl)glutathione [cytosol] + trans-5,6-dihydro-5,6-dihydroxy-7,12-dimethylbenz[a]anthracene [cytosol] + trichloroethanol glucuronide [cytosol] -> xenobiotics [extracellular]

3. MAR00036
   (11R)-HPETE [cytosol] + (13E)-11alpha-hydroxy-9,15-dioxoprost-13-enoate [cytosol] + (13E)-tetranor-16-carboxy-LTE4 [peroxisome] + (18R)-hydroxy-(5Z,8Z,11Z,14Z,16E)-eicosapentaenoic acid [cytosol] + 10,11-dihydro-12R-hydroxy-LTC4 [cytosol] + 10,11-dihydro-12R-hydroxy-LTC4 [mitochondria] + 10,11-dihydro-12R-hydroxy-LTC4 [peroxisome] + 10-HETE [cytosol] + 10-HETE [endoplasmic reticulum] + 10-hydroxy-octadec-(12Z)-enoate-9-beta-D-glucuronide [cytosol] + 10-hydroxy-octadec-(12Z)-enoate-9-beta-D-glucuronide [endoplasmic reticulum] + 11,12,15-THETA [cytosol] + 11,12-DHET [cytosol] + 11,12-dihydroxy-(5E,7E,9E,14Z)-eicosatetraenoate [cytosol] + 11,14,15-THETA [cytosol] + 11,15-cyclo-8,12,14-trihydroxy-(5Z,9E)-eicosadienoic acid [cytosol] + 11beta-hydroxyandrost-4-ene-3,17-dione [cytosol] + 11beta-hydroxyandrost-4-ene-3,17-dione [mitochondria] + 11beta-hydroxyandrost-4-ene-3,17-dione [endoplasmic reticulum] + 11-dehydro-thromboxane B2 [cytosol] + 11-HETE [cytosol] + 11-HpODE [cytosol] + 11-trans-LTE4 [cytosol] + 12(R)-HPETE [cytosol] + 12(S)-HHT [cytosol] + 12,20-diHETE [cytosol] + 12,20-diHETE [endoplasmic reticulum] + 12,20-dioxo-LTB4 [cytosol] + 12-epi-LTB4 [cytosol] + 12-hetre [cytosol] + 12-hydroperoxyeicosatetraenoate-glyceryl-ester [cytosol] + 12-hydroxy-13-O-D-glucuronoside-octadec-(9Z)-enoate [cytosol] + 12-hydroxy-13-O-D-glucuronoside-octadec-(9Z)-enoate [endoplasmic reticulum] + 12-hydroxy-arachidonate [endoplasmic reticulum] + 12-O-D-glucuronoside-13-hydroxyoctadec-(9Z)-enoate [cytosol] + 12-O-D-glucuronoside-13-hydroxyoctadec-(9Z)-enoate [endoplasmic reticulum] + 12-oxo-10,11-dihydro-20-COOH-LTB4 [cytosol] + 12-oxo-10,11-dihydro-20-COOH-LTB4 [endoplasmic reticulum] + 12-oxo-c-LTB3 [endoplasmic reticulum] + 12-oxoETE [cytosol] + 13(S)-HODE [cytosol] + 13,14-dihydro-15-keto-PGD2 [cytosol] + 13,14-dihydro-lipoxin A4 [cytosol] + 13-cis-retinoyl-beta-D-glucuronide [endoplasmic reticulum] + 13-HETE [cytosol] + 14,15-DHET [cytosol] + 14,15-EET [endoplasmic reticulum] + 15(S)-HEPE [cytosol] + 15(S)-HETrE [cytosol] + 15-deoxy-delta-12,14-PGD2 [cytosol] + 15-deoxy-delta-12,14-PGJ2 [cytosol] + 15-deoxy-PGD2 [cytosol] + 15-epi-lipoxin A4 [cytosol] + 15-epi-lipoxin A4 [peroxisome] + 15-epi-lipoxin A4 [endoplasmic reticulum] + 15-epi-lipoxin A5 [cytosol] + 15-epi-lipoxin A5 [peroxisome] + 15-epi-lipoxin A5 [endoplasmic reticulum] + 15-epi-lipoxin B4 [cytosol] + 15-epi-lipoxin B4 [peroxisome] + 15-epi-lipoxin B4 [endoplasmic reticulum] + 15-epi-lipoxin B5 [cytosol] + 15-epi-lipoxin B5 [peroxisome] + 15-epi-lipoxin B5 [endoplasmic reticulum] + 15-keto-prostaglandin F2alpha [cytosol] + 15-oxo-prostaglandin E2-glyceryl ester [cytosol] + 16(R)-HETE [cytosol] + 16,18-oxo-18-CoA-dinor-LTE4 [peroxisome] + 17-HETE [cytosol] + 18-COOH-LTB4 [mitochondria] + 18-COOH-LTE4 [peroxisome] + 18-HETE [cytosol] + 18-hydroxy-arachidonate [endoplasmic reticulum] + 19(S)-HETE [cytosol] + 20-hydroxy-5S-HETE [cytosol] + 20-hydroxy-LTB5 [cytosol] + 20-hydroxy-LTB5 [endoplasmic reticulum] + 20-OH-hepoxilin A3 [cytosol] + 20-OH-hepoxilin A3 [endoplasmic reticulum] + 20-trihydroxy-LTB4 [cytosol] + 3(S),10(R)-OH-octadeca-6-trans-4,12-cis-trienoate [mitochondria] + 3(S),10(R)-OH-octadeca-6-trans-4,12-cis-trienoate [peroxisome] + 5(S),6(S)-epoxy-15(R)-HEPE [nucleus] + 5(S)-HEPE [peroxisome] + 5(S)-HpEPE [nucleus] + 5,12,18R-TriHEPE [cytosol] + 5,12,20-TriHETE [cytosol] + 5,12-dihydroxy-(6E)-LTB5 [cytosol] + 5,15-DiHETE [cytosol] + 5,6-DHET [cytosol] + 5,6-EET [endoplasmic reticulum] + 5,6-epoxy-(8Z)-tetradecenoic acid [cytosol] + 5-oxo-12(R)-hydroxy-eicosa-(8E,10E,14Z)-trienoyl-CoA [cytosol] + 5-oxo-12(R)-hydroxy-eicosa-(8E,10E,14Z)-trienoyl-CoA [endoplasmic reticulum] + 5-oxo-12(S)-hydroxy-eicosa-(8E,10E,14Z)-trienoyl-CoA [cytosol] + 5-oxo-12(S)-hydroxy-eicosa-(8E,10E,14Z)-trienoyl-CoA [endoplasmic reticulum] + 6,7-dihydro-12-epi-LTB4 [cytosol] + 6,7-dihydro-12-epi-LTB4 [mitochondria] + 6,7-dihydro-12-epi-LTB4 [peroxisome] + 6,7-dihydro-LTB4 [cytosol] + 6,7-dihydro-LTB4 [mitochondria] + 6,7-dihydro-LTB4 [peroxisome] + 6,7-dihydro-LTB4 [endoplasmic reticulum] + 6-oxo-prostaglandin E1 [cytosol] + 6-oxo-prostaglandin F1alpha [endoplasmic reticulum] + 6-trans-12-epi-LTB4 [cytosol] + 6-trans-12-epi-LTB4 [mitochondria] + 6-trans-12-epi-LTB4 [peroxisome] + 6-trans-LTB4 [cytosol] + 6-trans-LTB4 [mitochondria] + 6-trans-LTB4 [peroxisome] + 7-HETE [cytosol] + 8(S)-HETE [cytosol] + 8,9-DHET [cytosol] + 8,9-EET [endoplasmic reticulum] + 8,9-epoxy-(5Z)-tetradecenoic acid [cytosol] + 8-HETE [cytosol] + 9-HETE [cytosol] + hepoxilin A3-c [cytosol] + hepoxilin A3-c [peroxisome] + leukotriene D5 [cytosol] + lipoxin A4 [nucleus] + lipoxin A4 [peroxisome] + lipoxin A4 [endoplasmic reticulum] + lipoxin B4 [peroxisome] + lipoxin B4 [endoplasmic reticulum] + malonic-dialdehyde [cytosol] + N-acetyl-LTE4 [cytosol] + N-acetyl-LTE4 [nucleus] + omega-carboxy-trinor-LTB4 [mitochondria] + omega-carboxy-trinor-LTB4 [peroxisome] + prostaglandin E2 [endoplasmic reticulum] + prostaglandin E3 [nucleus] + prostaglandin H1 [endoplasmic reticulum] + prostaglandin J2 [endoplasmic reticulum] + prostaglandin-PGB2-glyceryl ester [cytosol] + prostaglandin-PGE2-1-glyceryl ester [cytosol] + prostaglandin-PGE2-3-glyceryl ester [cytosol] + S-(11-hydroxy-9-deoxy-delta12-PGD2)-glutathione [cytosol] + S-(11-OH-9-deoxy-delta9,12-PGD2)-glutathione [cytosol] + S-(PGA1)-glutathione [cytosol] + S-(PGA2)-glutathione [cytosol] + S-(PGJ2)-glutathione [cytosol] + trioxilin A3 [cytosol] + trioxilin A3 [peroxisome] + trioxilin A3 [endoplasmic reticulum] + trioxilin B3 [cytosol] -> arachidonate derivatives [extracellular]

4. MAR00037
   16alpha-hydroxyestrone [cytosol] + 16alpha-hydroxyestrone [endoplasmic reticulum] + 19-hydroxytestosterone [endoplasmic reticulum] + 21-hydroxyallopregnanolone [cytosol] + 27alpha-hydroxy-7-dehydrocholesterol [cytosol] + 2-hydroxy-17beta-estradiol-1-S-glutathione [cytosol] + 2-hydroxy-17beta-estradiol-1-S-glutathione [mitochondria] + 2-hydroxy-17beta-estradiol-1-S-glutathione [peroxisome] + 2-hydroxy-17beta-estradiol-1-S-glutathione [endoplasmic reticulum] + 2-hydroxy-17beta-estradiol-4-S-glutathione [cytosol] + 2-hydroxy-17beta-estradiol-4-S-glutathione [mitochondria] + 2-hydroxy-17beta-estradiol-4-S-glutathione [peroxisome] + 2-hydroxy-17beta-estradiol-4-S-glutathione [endoplasmic reticulum] + 2-hydroxy-3-methoxy-17beta-estradiol [cytosol] + 2-hydroxy-3-methoxyestrone [cytosol] + 2-hydroxyestradiol-17beta [lysosome] + 2-hydroxyestradiol-17beta [endoplasmic reticulum] + 2-hydroxyestrone-1-S-glutathione [cytosol] + 2-hydroxyestrone-1-S-glutathione [mitochondria] + 2-hydroxyestrone-1-S-glutathione [peroxisome] + 2-hydroxyestrone-1-S-glutathione [endoplasmic reticulum] + 2-hydroxyestrone-4-S-glutathione [cytosol] + 2-hydroxyestrone-4-S-glutathione [mitochondria] + 2-hydroxyestrone-4-S-glutathione [peroxisome] + 2-hydroxyestrone-4-S-glutathione [endoplasmic reticulum] + 2-methoxyestradiol-17beta [cytosol] + 2-methoxyestrone [cytosol] + 2-methoxyestrone [endoplasmic reticulum] + 3alpha,7alpha,12alpha,25-tetrahydroxy-5beta-cholestane-24-one [endoplasmic reticulum] + 3alpha-hydroxy-5alpha-pregnan-20-one [cytosol] + 3-monoiodo-L-thyronine [endoplasmic reticulum] + 3-O-methyldopa [cytosol] + 4-(2-amino-3-hydroxyphenyl)-4-oxobutanoic acid-O-glucoside [cytosol] + 4-(methylnitrosamino)-1-(1-oxido-3-pyridinyl)-1-butanone [cytosol] + 4,6,7-trihydroxy-1,2,3,4-tetrahydroisoquinoline [cytosol] + 4,6-dihydroxyquinoline [cytosol] + 4,8-dihydroxyquinoline [cytosol] + 4-hydroxy-17beta-estradiol-2-S-glutathione [cytosol] + 4-hydroxy-17beta-estradiol-2-S-glutathione [mitochondria] + 4-hydroxy-17beta-estradiol-2-S-glutathione [peroxisome] + 4-hydroxy-17beta-estradiol-2-S-glutathione [endoplasmic reticulum] + 4-hydroxy-2-nonenal [cytosol] + 4-hydroxyestrone-2-S-glutathione [cytosol] + 4-hydroxyestrone-2-S-glutathione [mitochondria] + 4-hydroxyestrone-2-S-glutathione [peroxisome] + 4-hydroxyestrone-2-S-glutathione [endoplasmic reticulum] + 4-methoxy-17beta-estradiol [cytosol] + 4-methoxyestrone [cytosol] + estrone-2,3-semiquinone [endoplasmic reticulum] + estrone-3,4-semiquinone [endoplasmic reticulum] + methaneselenol [cytosol] -> steroids [extracellular]

5. Protein pool for biomass reaction
   0.0721 glycyl-tRNA(gly) + 0.0801 L-alanyl-tRNA(ala) + 0.0512 L-arginyl-tRNA(arg) + 0.0375 L-asparaginyl-tRNA(asn) + 0.0556 L-aspartyl-tRNA(asp) + 0.0183 L-cysteinyl-tRNA(cys) + 0.0428 L-glutaminyl-tRNA(gln) + 0.0783 L-glutamyl-tRNA(glu) + 0.0228 L-histidyl-tRNA(his) + 0.0442 L-isoleucyl-tRNA(ile) + 0.0911 L-leucyl-tRNA(leu) + 0.0719 L-lysyl-tRNA(lys) + 0.0222 L-methionyl-tRNA(met) + 0.0368 L-phenylalanyl-tRNA(phe) + 0.051 L-prolyl-tRNA(pro) + 0.0661 L-seryl-tRNA(ser) + 0.0535 L-threonyl-tRNA(thr) + 0.0098 L-tryptophanyl-tRNA(trp) + 0.0281 L-tyrosyl-tRNA(tyr) + 0.0667 L-valyl-tRNA(val) -> 0.0801 tRNA(ala) + 0.0512 tRNA(arg) + 0.0375 tRNA(asn) + 0.0556 tRNA(asp) + 0.0183 tRNA(cys) + 0.0428 tRNA(gln) + 0.0783 tRNA(glu) + 0.0721 tRNA(gly) + 0.0228 tRNA(his) + 0.0442 tRNA(ile) + 0.0911 tRNA(leu) + 0.0719 tRNA(lys) + 0.0222 tRNA(met) + 0.0368 tRNA(phe) + 0.051 tRNA(pro) + 0.0661 tRNA(ser) + 0.0535 tRNA(thr) + 0.0098 tRNA(trp) + 0.0281 tRNA(tyr) + 0.0667 tRNA(val) + protein pool biomass  (cytosol)

6. Generic human cell biomass reaction
   45 ATP [cytosol] + 0.0267 DNA [nucleus] + 45 H2O [cytosol] + 0.1124 RNA [cytosol] + 0.4062 glycogen [cytosol] + 0.0012 cofactor pool biomass [cytosol] + 5.3375 protein pool biomass [cytosol] + 0.2212 lipid pool biomass [cytosol] + 0.4835 metabolite pool biomass [cytosol] -> 45 H+ [cytosol] + 45 Pi [cytosol] + biomass [cytosol]

7. Lipid pool for biomass reaction
   0.1155 cholesterol + 0.0115 cholesterol-ester pool + 0.0205 CL pool + 0.5029 PC-LD pool + 0.1905 PE-LD pool + 0.0692 PI pool + 0.019 PS-LD pool + 0.0613 SM pool + 0.0096 PG-CL pool -> lipid pool biomass  (cytosol)

8. Small metabolite pool for biomass reaction
   0.0043 (S)-dihydroorotate + 0.0014 2,3-bisphospho-D-glycerate + 0.0022 3-phospho-D-glycerate + 0.0025 3-phosphoserine + 0.0002 acetyl-CoA + 0.0033 ADP + 0.0046 AKG + 0.0404 alanine + 0.0002 AMP + 0.0015 arginine + 0.0012 asparagine + 0.0865 aspartate + 0.0271 ATP + 0.0034 citrate + 0.0234 CoA + 0.0052 CTP + 0.0005 cysteine + 0.0001 dAMP + 0.0002 dCMP + 0.0094 DHAP + 0.0088 fructose-1,6-bisphosphate + 0.0006 fructose-6-phosphate + 0.0028 fumarate + 0.0008 GAP + 0.0002 GDP + 0.0039 glucose-6-phosphate + 0.3694 glutamate + 0.0998 glutamine + 0.0215 glycine + 0.0001 GMP + 0.0179 GSH + 0.0001 GSSG + 0.0039 GTP + 0.0024 histidine + 0.0002 isocitrate + 0.0102 isoleucine + 0.0102 leucine + 0.0029 lysine + 0.0081 malate + 0.0037 methionine + 0.0029 NAD+ + 0.0004 NADH + 0.0002 NADP+ + 0.0004 NADPH + 0.0049 phenylalanine + 0.0102 phenylpyruvate + 0.0071 proline + 0.034 pyruvate + 0.0002 ribose-5-phosphate + 0.0282 serine + 0.0388 threonine + 0.001 tryptophan + 0.0054 tyrosine + 0.0008 UDP + 0.0088 UDP-glucose + 0.0006 UDP-glucuronate + 0.052 UDP-N-acetylglucosamine + 0.0102 UTP + 0.0088 valine -> metabolite pool biomass  (cytosol)

9. Cofactors and vitamins pool for biomass reaction
   0.0345 11-cis-retinol [cytosol] + 0.0172 18-hydroxy-all-trans-retinoate [cytosol] + 0.0172 18-hydroxy-all-trans-retinoate [endoplasmic reticulum] + 0.0172 24-oxo-1alpha,23,25-trihydroxyvitamin D3 [cytosol] + 0.0172 24-oxo-1alpha,23,25-trihydroxyvitamin D3 [mitochondria] + 0.0172 25-hydroxyvitamin D3-26,23-lactone [cytosol] + 0.0172 25-hydroxyvitamin D3-26,23-lactone [mitochondria] + 0.0345 3-carboxy-alpha-chromanol [cytosol] + 0.0172 4-hydroxyvitamin A1 [cytosol] + 0.0172 4-hydroxyvitamin A1 [endoplasmic reticulum] + 0.0172 4-OH-13-cis-retinal [cytosol] + 0.0172 4-OH-13-cis-retinal [endoplasmic reticulum] + 0.0172 4-OH-retinal [cytosol] + 0.0172 4-OH-retinal [endoplasmic reticulum] + 0.0345 4-oxo-13-cis-retinoate [endoplasmic reticulum] + 0.0172 4-oxo-9-cis-retinal [cytosol] + 0.0172 4-oxo-9-cis-retinal [endoplasmic reticulum] + 0.0172 4-oxo-9-cis-retinoyl-beta-glucuronide [cytosol] + 0.0172 4-oxo-9-cis-retinoyl-beta-glucuronide [endoplasmic reticulum] + 0.0172 4-oxo-all-trans-retinoate [cytosol] + 0.0172 4-oxo-all-trans-retinoate [endoplasmic reticulum] + 0.0345 4-oxoretinol [cytosol] + 0.0345 5,8-epoxy-13-cis-retinoate [cytosol] + 0.0345 9-cis-retinol [cytosol] + 0.0345 biotin [cytosol] + 0.0345 cobamide-coenzyme [mitochondria] + 0.0345 FADH2 [cytosol] + 0.0345 gamma-CEHC-glucuronide [cytosol] + 0.0345 heme [mitochondria] + 0.0345 L-carnitine [cytosol] + 0.0345 lipoic acid [cytosol] + 0.0345 N-retinylidene-N-retinylethanolamine [cytosol] + 0.0345 pyridoxal-phosphate [cytosol] + 0.0345 riboflavin [cytosol] + 0.0345 tetrahydrobiopterin [cytosol] + 0.0345 THF [cytosol] + 0.0345 thiamin-PP [cytosol] + 0.0345 ubiquinol [mitochondria] -> cofactor pool biomass [cytosol]

Subsystem: Artificial reactions